Naphthalene degradation in Limosilactobacillus reuteri
Subsystem of Lactobacillus reuteri strain LTH2584 (Tjmoutinho/Lactobacillus), a genome-scale metabolic model of Limosilactobacillus reuteri. It holds 7 reactions and 5 genes.
The model file names no subsystems; reactions are grouped by the subsystem or pathway that their identifiers have in BiGG, VMH, KEGG or MetaCyc, so a group may be only a fragment of its pathway.

reaction | equation | compartment | EC | gene rule | PMID
rxn04723 | H2O + NAD + 3-Methylsalicylaldehyde ⇌ NADH + 2 H+ + 3-Methylsalicylate | cytosol | 1.2.1.- | 1598__SBML_DOTZSBML_DOT__peg_._236 | -
(2-naphthyl)methanol:NAD+ oxidoreductase | NAD + (2-Naphthyl)methanol ⇌ NADH + H+ + 2-Naphthaldehyde | cytosol | 1.1.1.1 | 1598__SBML_DOTZSBML_DOT__peg_._1072 or 1598__SBML_DOTZSBML_DOT__peg_._1824 or 1598__SBML_DOTZSBML_DOT__peg_._610 or 1598__SBML_DOTZSBML_DOT__peg_._653 | -
rxn04737 | H2O + NAD + 2-Naphthaldehyde ⇌ NADH + 2 H+ + 2-Naphthoic acid | cytosol | 1.2.1.- | 1598__SBML_DOTZSBML_DOT__peg_._236 | -
salicylaldehyde:NAD+ oxidoreductase | H2O + NAD + Salicylaldehyde ⇌ NADH + 2 H+ + SALC | cytosol | 1.2.1.-, 1.2.1.65 | 1598__SBML_DOTZSBML_DOT__peg_._236 | -
1-hydroxymethylnaphthalene:NAD+ oxidoreductase | NAD + 1-Naphthalenemethanol ⇌ NADH + H+ + 1-Naphthaldehyde | cytosol | 1.1.1.1 | 1598__SBML_DOTZSBML_DOT__peg_._1072 or 1598__SBML_DOTZSBML_DOT__peg_._1824 or 1598__SBML_DOTZSBML_DOT__peg_._610 or 1598__SBML_DOTZSBML_DOT__peg_._653 | -
rxn04727 | H2O + NAD + 1-Naphthaldehyde ⇌ NADH + 2 H+ + 1-Naphthoic acid | cytosol | 1.2.1.- | 1598__SBML_DOTZSBML_DOT__peg_._236 | -
rxn04744 | H2O + NAD + 4-Hydroxymethylsalicylaldehyde ⇌ NADH + 2 H+ + 4-Hydroxymethylsalicylate | cytosol | 1.2.1.- | 1598__SBML_DOTZSBML_DOT__peg_._236 | -